A KEGG organism pathway
Organism: Agrococcus sp. Marseille-Q4369 (Prokaryotes > Bacteria > Actinomycetota > Agrococcus)
Derived from the reference map by orthology, which does not show that the pathway is active here.

## Reactions
- 5-Aminopentanoate <=> 5-Oxopentanoate. 5-Aminopentanoate + 2-Oxoglutarate <=> 5-Oxopentanoate + L-Glutamate (R02274, EC 2.6.1.48). Catalysed by 4-aminobutyrate aminotransferase / (S)-3-amino-2-methylpropionate transaminase / 5-aminovalerate transaminase: JSQ78_04770.
- 5-Oxopentanoate <=> Glutarate. 5-Oxopentanoate + NAD+ + H2O <=> Glutarate + NADH + H+ (R02401, EC 1.2.1.20). Catalysed by succinate-semialdehyde dehydrogenase / glutarate-semialdehyde dehydrogenase: JSQ78_00620, JSQ78_10460, JSQ78_11955.
- Glutaryl-CoA => Crotonoyl-CoA. Glutaryl-CoA + Electron-transferring flavoprotein <=> Crotonoyl-CoA + Reduced electron-transferring flavoprotein + CO2 (R02488, EC 1.3.8.6). Catalysed by glutaryl-CoA dehydrogenase: JSQ78_09840, JSQ78_12365.
- Crotonoyl-CoA => (S)-3-Hydroxybutanoyl-CoA. (S)-3-Hydroxybutanoyl-CoA <=> Crotonoyl-CoA + H2O (R03026, EC 4.2.1.17). Catalysed by enoyl-CoA hydratase: JSQ78_07810.
- Acetoacetyl-CoA => Acetyl-CoA. 2 Acetyl-CoA <=> CoA + Acetoacetyl-CoA (R00238, EC 2.3.1.9). Catalysed by acetyl-CoA C-acetyltransferase: JSQ78_03950.
- Enzyme N6-(dihydrolipoyl)lysine => Enzyme N6-(lipoyl)lysine. Enzyme N6-(dihydrolipoyl)lysine + NAD+ <=> Enzyme N6-(lipoyl)lysine + NADH + H+ (R07618, EC 1.8.1.4). Catalysed by dihydrolipoyl dehydrogenase: lpdA (JSQ78_01800).
- 4-Trimethylammoniobutanal => 4-Trimethylammoniobutanoate. 4-Trimethylammoniobutanal + NAD+ + H2O <=> 4-Trimethylammoniobutanoate + NADH + H+ (R03283, EC 1.2.1.3). Catalysed by aldehyde dehydrogenase (NAD+): JSQ78_00845, JSQ78_04615, JSQ78_08220.

## Compounds on the reference map, across all species
Acetyl-CoA; 2-Oxoglutarate; Glycine; Succinate; L-Lysine; Thiamin diphosphate; Butanoyl-CoA; Acetoacetate; 2-Oxoadipate; Acetoacetyl-CoA; L-Pipecolate; 5-Aminopentanoate; N6-(L-1,3-Dicarboxypropyl)-L-lysine; (S)-2,3,4,5-Tetrahydropyridine-2-carboxylate; Carnitine; Glutarate; Glutaryl-CoA; D-Lysine; Crotonoyl-CoA; L-2-Aminoadipate; 5-Aminopentanamide; (R)-2-Hydroxyglutarate; (3S)-3,6-Diaminohexanoate; (S)-3-Hydroxybutanoyl-CoA; 4-Trimethylammoniobutanal; 4-Trimethylammoniobutanoate; (3S,5S)-3,5-Diaminohexanoate; Procollagen 5-hydroxy-L-lysine; (3S)-3-Hydroxy-N6,N6,N6-trimethyl-L-lysine; Cadaverine; Protein lysine; N6-Acetyl-L-lysine; 5-Acetamidopentanoate; (S)-2-Hydroxyglutarate; 6-Amino-2-oxohexanoate; 5-Oxopentanoate; 5-Phosphooxy-L-lysine; (S)-5-Amino-3-oxohexanoic acid; N6,N6,N6-Trimethyl-L-lysine; D-Lysopine; L-2-Aminoadipate 6-semialdehyde; Delta1-Piperideine-2-carboxylate; 5-(D-Galactosyloxy)-L-lysine-procollagen; (2R,5S)-2,5-Diaminohexanoate; L-3-Aminobutyryl-CoA; Protein N6-methyl-L-lysine; Protein N6,N6-dimethyl-L-lysine; Protein N6,N6,N6-trimethyl-L-lysine; 6-Acetamido-2-oxohexanoate; 2-Amino-5-oxohexanoate; [Dihydrolipoyllysine-residue succinyltransferase] S-glutaryldihydrolipoyllysine; 5-Aminopentanal; Enzyme N6-(lipoyl)lysine; Enzyme N6-(dihydrolipoyl)lysine; L-Hydroxylysine; 4-Carboxy-1-hydroxybutyryl-ThPP

This pathway is Lysine degradation - Agrococcus sp. Marseille-Q4369.
KEGG pathway agro00310
Class: Metabolism > Amino acid metabolism

## Related pathways
- Citrate cycle (TCA cycle); Lysine biosynthesis; Penicillin and cephalosporin biosynthesis; Biotin metabolism
